filtered-Reactions.tbl (DriesClose/Validation-PaRMMoSaHN): L-ornithine biosynthesis I
Organism: an organism or community that the file does not name
4 reactions and 4 genes.

1. N2-Acetyl-L-ornithine:2-oxoglutarate aminotransferase, EC 2.6.1.11, 2.6.1.69
   2-Oxoglutarate + N-Acetylornithine <-> L-Glutamate + 2-Acetamido-5-oxopentanoate  (cytosol)
   Genes: EABAIN_04320

2. Acetyl-CoA:L-glutamate N-acetyltransferase, EC 2.3.1.1
   L-Glutamate + Acetyl-CoA -> H+ + CoA + N-Acetyl-L-glutamate  (cytosol)
   Genes: EABAIN_04315

3. ATP:N-acetyl-L-glutamate 5-phosphotransferase, EC 2.7.2.8
   ATP + N-Acetyl-L-glutamate <-> ADP + n-acetylglutamyl-phosphate  (cytosol)
   Genes: EABAIN_04325

4. N-acetyl-L-glutamate-5-semialdehyde:NADP+ 5-oxidoreductase (phosphrylating), EC 1.2.1.38
   Phosphate + NADP + 2-Acetamido-5-oxopentanoate <-> H+ + NADPH + n-acetylglutamyl-phosphate  (cytosol)
   Genes: EABAIN_04310